One subsystem of blankName (saracardoso/Metabolic_Models), a genome-scale metabolic model of Homo sapiens: 52 reactions and 48 genes.

reaction | equation | compartment | EC | gene rule | PMID
MAR03747 | AKG + valine → 3-methyl-2-oxobutyrate + glutamate | cytosol | 2.6.1.42 | BCAT1 | - Closed in the default model.
Formation of 2-Hydroxy-Isovalerate | 3-methyl-2-oxobutyrate + H+ + NADH ⇌ NAD+ + 2-Hydroxy-Isovalerate | cytosol | 1.1.1.27 | (LDHB and LDHA) or LDHB or LDHA or UEVLD or LDHC or LDHAL6A or LDHAL6B | 1429566
MAR03777 | AKG + isoleucine → 2-oxo-3-methylvalerate + glutamate | cytosol | 2.6.1.42 | BCAT1 | - Closed in the default model.
Formation of 2-Hydroxy-3-Methyl-Valerate | 2-oxo-3-methylvalerate + H+ + NADH → NAD+ + 2-Hydroxy-3-Methyl-Valerate | cytosol | 1.1.1.27 | (LDHB and LDHA) or LDHB or LDHA or UEVLD or LDHC or LDHAL6A or LDHAL6B | 1429566 Closed in the default model.
MAR04797 | 2-methyl-3-oxopropanoate + H2O + NAD+ → 2 H+ + methylmalonate + NADH | cytosol | 1.2.1.3 | ALDH3A2 or ALDH2 or ALDH1B1 or ALDH9A1 or ALDH7A1 | 10947204, 10989432, 1527093, 16683190, 8120000, 8155713, 8634152, 9787093
MAR06923 | AKG + leucine → 4-methyl-2-oxopentanoate + glutamate | cytosol | 2.6.1.42, 2.6.1.6 | BCAT1 | - Closed in the default model.
MAR06924 | 4-methyl-2-oxopentanoate + O2 → beta-hydroxy-beta-methylbutyrate + CO2 | cytosol | 1.13.11.- | ALOXE3 or ALOX12B or IDO2 | 11027593, 11027593, 11027593, 11027593
MAR03769 | 3-methylcrotonyl-CoA + ubiquinol ⇌ isovaleryl-CoA + ubiquinone | mitochondria | 1.3.8.4 | IVD | 3597357, 9214289
MAR03773 | 3-methylcrotonyl-CoA + ATP + HCO3- → 3-methylglutaconyl-CoA + ADP + H+ + Pi | mitochondria | 6.4.1.4 | MCCC1 and MCCC2 | 11401427
MAR03775 | 3-methylglutaconyl-CoA + H2O ⇌ HMG-CoA | mitochondria | 4.2.1.18 | AUH | 3071703
Formation of 3-Methyl-Glutaconate | 3-methylglutaconyl-CoA + H2O → CoA + H+ + 3-Methyl-Glutaconate | mitochondria | - | - | 7603789 Closed in the default model.
MAR03790 | 2-methyl-3-oxopropanoate + H2O + O2 → H+ + H2O2 + methylmalonate | cytosol | 1.2.3.1 | AOX1 | 11569919, 16143537 Closed in the default model.
Glycine N-Acyltransferase, Phenylacetate | glycine + phenylacetyl-CoA → CoA + H+ + Phenylacetylglycine_phacgly | cytosol | 2.3.1.13 | - | - Closed in the default model.
Formation of 3-Hydroxy-3-Methyl-Glutarate | H2O + HMG-CoA → CoA + H+ + 3-Hydroxy-3-Methyl-Glutarate | cytosol | - | - | 11755680, 20470824
Formation of 3-Methyl-Glutarate | H+ + NADPH + 3-Methyl-Glutaconate → NADP+ + 3-Methyl-Glutarate | cytosol | - | - | 20882351, 21050883 Closed in the default model.
Formation of 3-Hydroxy-Isovalerate | H2O + 3-Hydroxyisovaleryl Coenzyme A → CoA + H+ + 3-Hydroxyisovaleric Acid | mitochondria | - | - | 4684367, 7116632 Closed in the default model.
MAR03206 | 2-methylacetoacetyl-CoA + CoA → acetyl-CoA + propanoyl-CoA | mitochondria | 2.3.1.16 | HADHA and HADHB and ACAA2 | 10064897, 1121274, 15043762, 2575092, 6378901, 7958339
Acetylation of Isoleucine | acetyl-CoA + isoleucine → CoA + H+ + Acetyl Isoleucine (Chemspider Id: 9964364) | mitochondria | - | - | 24816252 Closed in the default model.
Acetylation of Leucine | acetyl-CoA + leucine → CoA + H+ + N-Acetylleucine | mitochondria | - | - | 24816252 Closed in the default model.
MAR03208 | ATP + HCO3- + propanoyl-CoA → ADP + H+ + methylmalonyl-CoA + Pi | mitochondria | 6.4.1.3 | PCCB and PCCA | 2740237, 6765947
MAR03213 | methylmalonyl-CoA → (R)-methylmalonyl-CoA | mitochondria | 5.1.99.1 | MCEE | 11481338, 2862845, 3071715, 13934211, 11481338
MAR03215 | (R)-methylmalonyl-CoA → succinyl-CoA | mitochondria | 5.4.99.2 | MMUT | 2453061, 6124211, 9285782
MAR08787 | H+ + methylmalonyl-CoA → CO2 + propanoyl-CoA | mitochondria | 4.1.1.9 | MLYCD | - Closed in the default model.
MAR03211 | propanoyl-CoA + ubiquinone → acrylyl-CoA + ubiquinol | mitochondria | 1.3.8.7 | ACADM | 10502673, 3597357, 4062874
MAR03796 | AMP + H+ + propanoyl-CoA → CoA + propinol adenylate | mitochondria | 6.2.1.1, 6.2.1.17 | ACSS3 or ACSS2 or ACSS1 | 10843999, 1924964, 2009071, 2884217, 7341659 Closed in the default model.
(S)-Methylmalonyl Coenzyme A Hydrolase | H2O + methylmalonyl-CoA → CoA + H+ + methylmalonate | mitochondria | 3.1.2.17 | - | 3071714, 6885824 Closed in the default model.
MAR03763 | CoA + H+ + methylmalonate → (R)-methylmalonyl-CoA + H2O | mitochondria | 3.1.2.17, 1.2.1.18 | ALDH6A1 | 3071714, 6885824 Closed in the default model.
MAR03744 | AKG + valine → 3-methyl-2-oxobutyrate + glutamate | mitochondria | 2.6.1.42 | BCAT2 | 12234469, 12504794, 8938168, 9681479, 974100
MAR03748 | 3-methyl-2-oxobutyrate + CoA + NAD+ → CO2 + isobutyryl-CoA + NADH | mitochondria | 1.2.1.25 | BCKDHB and TMEM91 and BCKDHA | -
MAR06417 | CoA + S-(2-methylpropanoyl)-dihydrolipoamide ⇌ dihydrolipoamide + isobutyryl-CoA | mitochondria | 2.3.1.168 | DBT | 9665099, 2699399, 9665099, 2699399
MAR03751 | isobutyryl-CoA + ubiquinone → methacrylyl-CoA + ubiquinol | mitochondria | 1.3.8.1, 1.3.99.12 | ACADS or ACADSB | 12855692, 6401712, 6874697, 3597357 Closed in the default model.
MAR03753 | H2O + methacrylyl-CoA → 3-hydroxyisobutyryl-CoA | mitochondria | 4.2.1.17 | HADHA and EHHADH and ECHS1 | 10671535, 12467702
MAR03755 | 3-hydroxyisobutyryl-CoA + H2O → 3-hydroxyisobutyrate + CoA + H+ | mitochondria | 3.1.2.4 | HIBCH | 11580916, 8188708
MAR03757 | 3-hydroxyisobutyrate + NAD+ → 2-methyl-3-oxopropanoate + H+ + NADH | mitochondria | 1.1.1.31, 1.1.1.35 | HSD17B10 or HIBADH or HADH | 10329704, 10989433, 16466957, 16794601, 6773478, 8313870, 8687463
MAR03761 | 2-methyl-3-oxopropanoate + CoA + NAD+ → (R)-methylmalonyl-CoA + H+ + NADH | mitochondria | 1.2.1.18 | ALDH6A1 | 10989432, 2768248
MAR03795 | 2-methyl-3-oxopropanoate + CoA + NAD+ → CO2 + NADH + propanoyl-CoA | mitochondria | 1.2.1.27 | ALDH6A1 | 10989432, 1527093, 2768248, 8120000 Closed in the default model.
MAR08088 | 2-methyl-3-oxopropanoate + glutamate ⇌ AKG + L-3-amino-isobutanoate | mitochondria | 2.6.1.22 | ABAT | -
MAR03778 | AKG + isoleucine → 2-oxo-3-methylvalerate + glutamate | mitochondria | 2.6.1.42 | BCAT2 | 12234469, 12504794, 8938168, 9681479, 974100
MAR06419 | 2-oxo-3-methylvalerate + H+ + lipoamide → CO2 + S-(2-methylbutanoyl)-dihydrolipoamide | mitochondria | 1.2.4.4 | BCKDHB and TMEM91 and BCKDHA | 11839747, 12387880, 15576032
MAR06420 | CoA + S-(2-methylbutanoyl)-dihydrolipoamide → 2-methylbutyryl-CoA + dihydrolipoamide | mitochondria | 2.3.1.168 | DBT | 1943690
MAR03783 | 2-methylbutyryl-CoA + ubiquinone → tiglyl-CoA + ubiquinol | mitochondria | 1.3.8.1, 1.3.99.12 | ACADS or ACADSB | 6401712 Closed in the default model.
MAR03785 | H2O + tiglyl-CoA → (S)-3-hydroxy-2-methylbutyryl-CoA | mitochondria | 4.2.1.17 | HADHA and EHHADH and ECHS1 | 10671535, 12467702
MAR03823 | (S)-3-hydroxy-2-methylbutyryl-CoA + NAD+ ⇌ 2-methylacetoacetyl-CoA + H+ + NADH | mitochondria | 1.1.1.178, 1.1.1.35 | HSD17B10 or HADH | 10329704, 7639524, 8687463
Formation of 2-Methyl-3-Hydroxy-Butyrate | (S)-3-hydroxy-2-methylbutyryl-CoA + H2O → CoA + H+ + 2-Methyl-3-Hydroxy-Butyrate | mitochondria | - | - | 10755375, 1861461, 8487503 Closed in the default model.
MAR03780 | 2-oxo-3-methylvalerate + CoA + NAD+ → 2-methylbutyryl-CoA + CO2 + NADH | mitochondria | 1.2.1.25 | BCKDHB and TMEM91 and BCKDHA | -
MAR03792 | 2-methyl-3-oxopropanoate + glutamate ⇌ AKG + D-3-amino-isobutanoate | mitochondria | 2.6.1.22, 2.6.1.40 | AGXT2 or ABAT | 5773299
MAR03765 | AKG + leucine → 4-methyl-2-oxopentanoate + glutamate | mitochondria | 2.6.1.42, 2.6.1.6 | BCAT2 | 12234469, 12504794, 8938168, 9681479, 974100
MAR06421 | 4-methyl-2-oxopentanoate + H+ + lipoamide → CO2 + S-(3-methylbutanoyl)-dihydrolipoamide | mitochondria | 1.2.4.4 | BCKDHB and TMEM91 and BCKDHA | 11839747, 12387880, 15576032
MAR06422 | CoA + S-(3-methylbutanoyl)-dihydrolipoamide → dihydrolipoamide + isovaleryl-CoA | mitochondria | 2.3.1.168 | DBT | 1943690
MAR03767 | 4-methyl-2-oxopentanoate + CoA + NAD+ → CO2 + isovaleryl-CoA + NADH | mitochondria | 1.2.1.25 | BCKDHB and TMEM91 and BCKDHA | -
MAR03759 | 2-methyl-3-oxopropanoate + H2O + NAD+ → 2 H+ + methylmalonate + NADH | mitochondria | 1.2.1.3, 1.2.3.1 | ALDH3A2 or ALDH2 or ALDH1B1 or AOX1 or ALDH9A1 or ALDH7A1 | 10947204, 10989432, 1527093, 16683190, 8120000, 8155713, 8634152, 9787093 Closed in the default model.
MAR06416 | 3-methyl-2-oxobutyrate + H+ + lipoamide → CO2 + S-(2-methylpropanoyl)-dihydrolipoamide | mitochondria | 1.2.4.4 | BCKDHB and TMEM91 and BCKDHA | 11839747, 12387880, 15576032

Subsystem: Valine, leucine, and isoleucine metabolism